Tryptophan metabolism in Treponema succinifaciens DSM 2489
Subsystem of KBase model GCF_000195275.1, a genome-scale metabolic model of Treponema succinifaciens DSM 2489. It holds 3 reactions.
The model file names no subsystems; reactions are grouped by the subsystem or pathway that their identifiers have in BiGG, VMH, KEGG or MetaCyc, so a group may be only a fragment of its pathway.

- L-Alanine + H+ + Anthranilate -> H2O + L-Kynurenine in the cytosol. L-Kynurenine hydrolase (EC 3.7.1.3), no gene assigned. KEGG R00987.
- Formate + H+ + L-Kynurenine -> H2O + N-Formylkynurenine in the cytosol. N-Formyl-L-kynurenine amidohydrolase (EC 3.5.1.9), no gene assigned. KEGG R01959.
- N-Formylkynurenine -> O2 + L-Tryptophan in the cytosol. L-tryptophan:oxygen 2,3-oxidoreductase (decyclizing) (EC 1.13.11.11, 1.13.11.52), no gene assigned. KEGG R00678.